Cardiolipin Biosynthesis CL(8:0/18:2(9Z,11Z)/19:0/a-25:0) (SMP0241844)

Organism: Homo sapiens
Category: Metabolite Pathway / Metabolic

Description
Cardiolipin (CL) is an important component of the inner mitochondrial membrane where it constitutes about 20% of the total lipid composition. It is essential for the optimal function of numerous enzymes that are involved in mitochondrial energy metabolism (Wikipedia). Cardiolipin biosynthesis occurs mainly in the mitochondria, but there also exists an alternative synthesis route for CDP-diacylglycerol that takes place in the endoplasmic reticulum. This second route may supplement this pathway. All membrane-localized enzymes are coloured dark green in the image. First, dihydroxyacetone phosphate (or glycerone phosphate) from glycolysis is used by the cytosolic enzyme glycerol-3-phosphate dehydrogenase [NAD(+)] to synthesize sn-glycerol 3-phosphate. Second, the mitochondrial outer membrane enzyme glycerol-3-phosphate acyltransferase esterifies an acyl-group to the sn-1 position of sn-glycerol 3-phosphate to form 1-acyl-sn-glycerol 3-phosphate (lysophosphatidic acid or LPA). Third, the enzyme 1-acyl-sn-glycerol-3-phosphate acyltransferase converts LPA into phosphatidic acid (PA or 1,2-diacyl-sn-glycerol 3-phosphate) by esterifying an acyl-group to the sn-2 position of the glycerol backbone. PA is then transferred to the inner mitochondrial membrane to continue cardiolipin synthesis. Fourth, magnesium-dependent phosphatidate cytidylyltransferase catalyzes the conversion of PA into CDP-diacylglycerol. Fifth, CDP-diacylglycerol--glycerol-3-phosphate 3-phosphatidyltransferase synthesizes phosphatidylglycerophosphate (PGP). Sixth, phosphatidylglycerophosphatase and protein-tyrosine phosphatase dephosphorylates PGP to form phosphatidylglycerol (PG). Last, cardiolipin synthase catalyzes the synthesis of cardiolipin by transferring a phosphatidyl group from a second CDP-diacylglycerol to PG. It requires a divalent metal cation cofactor.

Proteins
Glycerol-3-phosphate dehydrogenase [NAD(+)], cytoplasmic (GPD1, P21695); 1-Acyl-sn-glycerol-3-phosphate acyltransferase epsilon (AGPAT5, Q9NUQ2); Phosphatidate cytidylyltransferase 2 (CDS2, O95674); CDP-diacylglycerol--glycerol-3-phosphate 3-phosphatidyltransferase, mitochondrial (PGS1, Q32NB8); Phosphatidylglycerophosphatase and protein-tyrosine phosphatase 1 (PTPMT1, Q8WUK0); Cardiolipin synthase (CRLS1, Q9UJA2); Glycerol-3-phosphate acyltransferase

Genes in the diagram
GPAM

Metabolites
(9Z,11Z)-Octadecadienoyl-CoA; Coenzyme A; Cytidine monophosphate; Cytidine triphosphate; Dihydroxyacetone phosphate; Glycerol 3-phosphate; Hydrogen Ion; LysoPA(8:0/0:0); NAD; NADH; Octanoyl-CoA; PG(16:0/16:0); Phosphate; Pyrophosphate; Water

Reactions among these elements
1. Dihydroxyacetone phosphate + NADH => Glycerol 3-phosphate + NAD; catalyst: Glycerol-3-phosphate dehydrogenase [NAD(+)], cytoplasmic (GPD1)
2. Octanoyl-CoA + Glycerol 3-phosphate => Coenzyme A + LysoPA(8:0/0:0); catalyst: Glycerol-3-phosphate acyltransferase (GPAM)

References
PMID 16678169, PMID 21173190, PMID 22409430, PMID 16460752, PMID 24549054, PMID 7772607, PMID 14702039, PMID 17974005